One subsystem of Arnold2014_fum2_Cold_Loopless_Cyclic_Nmin (HAHerrmann/FluxSamplingCol0Fum2), a genome-scale metabolic model of Arabidopsis thaliana: 3 reactions and 11 genes.

- Malate + NAD+ ⇌ Oxaloacetate + NADH in the cytosol. Mal dehydrogenase (EC 1.1.1.37), encoded by c-NAD-MDH2 or c-NAD-MDH3 or PMDH1 or PMDH2.
- Oxaloacetate + ATP → Phosphoenolpyruvate + ADP + CO2, carbon dioxide in the cytosol. PEP carboxylase (EC 4.1.1.49), encoded by PCK2 or PCK1. Closed in the default model.
- Oxaloacetate + Orthophosphate ⇌ Phosphoenolpyruvate + Bicarbonate in the cytosol. PEP carboxylase (EC 4.1.1.31), encoded by 4*(PPC1 or PPC2 or PPC3 or PPC4).

Genes: c-NAD-MDH2, c-NAD-MDH3, PMDH1, PMDH2, PCK2, PCK1, 4*, PPC1, PPC2, PPC3, PPC4

Subsystem: gluconeogenesis